AGORA2 Staphylococcus aureus M0513: genome-scale metabolic model of Staphylococcus aureus M0513 (version 2.01)
AGORA2 reconstructs the metabolism of human-associated microbes: drafts from KBase/ModelSEED refined with the DEMETER pipeline (Heinken et al. 2023, PMID 36658342).

The model has 1385 reactions, 1152 metabolites and 827 genes. Metabolites by compartment: cytosol 991, extracellular space 161.

Subsystems (reactions, genes):
- Transport, extracellular: 183, 147
- Exchange/demand reaction: 178, 111
- Glycerophospholipid metabolism: 160, 22
- Fatty acid synthesis: 119, 9
- Cell wall biosynthesis: 74, 32
- Nucleotide interconversion: 67, 30
- Valine, leucine, and isoleucine metabolism: 34, 26
- Glycolysis/gluconeogenesis: 33, 32
- Ubiquinone and other terpenoid-quinone biosynthesis: 24, 11
- Folate metabolism: 24, 18
- Pyrimidine synthesis: 23, 14
- Citric acid cycle: 22, 23
- Arginine and proline metabolism: 22, 25
- Pyruvate metabolism: 22, 26
- Glycine, serine, alanine, and threonine metabolism: 22, 23
- Pentose phosphate pathway: 20, 19
- Methionine and cysteine metabolism: 19, 21
- Peptide metabolism: 18, 3
- Histidine metabolism: 17, 16
- Aminosugar metabolism: 13, 16
- Vitamin B2 metabolism: 13, 12
- Reactions with no subsystem: 13, 19
- Thiamine metabolism: 12, 9
- Vitamin B12 metabolism: 11, 3
- CoA synthesis: 11, 10
- Purine synthesis: 11, 11
- Phenylalanine metabolism: 11, 11
- Purine catabolism: 10, 9
- Heme synthesis: 10, 10
- Pyrimidine catabolism: 10, 4
- NAD metabolism: 10, 8
- Galactose metabolism: 9, 8
- Tryptophan metabolism: 9, 14
- Fatty acid oxidation: 9, 8
- Alanine and aspartate metabolism: 8, 8
- Terpenoid backbone biosynthesis: 8, 5
- Lysine metabolism: 7, 7
- Urea cycle: 7, 7
- Glutamate metabolism: 7, 8
- Glyoxylate and dicarboxylate metabolism: 7, 9
- Glutathione metabolism: 6, 4
- Cholesterol metabolism: 6, 6
- Fructose and mannose metabolism: 6, 6
- Propanoate metabolism: 5, 7
- Squalene and cholesterol synthesis: 5, 6
- Starch and sucrose metabolism: 5, 4
- Unassigned: 5, 4
- Beta-alanine metabolism: 4, 3
- Drug metabolism: 4, 3
- Butanoate metabolism: 4, 5
- Nucleotide salvage pathway: 4, 4
- Biotin metabolism: 4, 5
- Pentose and glucuronate interconversions: 3, 3
- Tetrahydrobiopterin metabolism: 3, 2
- Naphthalene degradation: 3, 1
- Inositol phosphate metabolism: 3, 1
- Tyrosine metabolism: 3, 4
- ROS detoxification: 3, 8
- Polycyclic aromatic hydrocarbon degradation: 2, 1
- Vitamin B6 metabolism: 2, 3
- Aminobenzoate degradation: 2, 2
- Methane metabolism: 2, 2
- Oxidative phosphorylation: 2, 5
- tRNA Charging: 2, 2
- Nitrogen metabolism: 2, 1
- Sulfur metabolism: 2, 4
- Benzoate degradation: 1, 1
- Miscellaneous: 1, 0
- Selenoamino acid metabolism: 1, 1
- Biosynthesis of siderophore group nonribosomal peptides: 1, 1
- Lipoate metabolism: 1, 2
- Others: 1, 1